One subsystem of SRR9274939.asm1 (Gibbons-Lab/2021_microbiome_course_data), a genome-scale metabolic model of an organism or community that the file does not name: 13 reactions and 13 genes.
The model file names no subsystems; reactions are grouped by the subsystem or pathway that their identifiers have in BiGG, VMH, KEGG or MetaCyc, so a group may be only a fragment of its pathway.

- 3-Sulfino-L-alanine + 2-Oxoglutarate + H+ ⇌ 3-Sulfinopyruvate + L-Glutamate in the cytosol. 3-sulfino-alanine transaminase (irreversible) (EC 2.6.1.1), encoded by k141_10_40. MetaNetX MNXR94980.
- Cys Gly + H2O → L-Cysteine + Glycine in the cytosol. Alanyl aminopeptidase (cys-gly) (EC 3.4.11.1, 3.4.11.2, 3.4.11.23, 3.4.13.-, 3.4.13.18), encoded by k141_52_19 or k141_60_124 or k141_60_151. Rhea 28783, 28784; KEGG R00899; MetaNetX MNXR95828.
- L-Cysteine + H2O → Hydrogen sulfide + Ammonium + Pyruvate in the cytosol. Cysteine Desulfhydrase (EC 4.4.1.1, 4.4.1.28, 4.4.1.8), encoded by k141_10_22 or k141_26_179 or k141_26_64 or k141_52_55. Rhea 24931, 24932; KEGG R00782; MetaNetX MNXR96994.
- O-Acetyl-L-serine + Hydrogen sulfide → Acetate + L-Cysteine + H+ in the cytosol. Cysteine synthase (EC 2.5.1.47, 2.5.1.65), encoded by k141_19_10 or k141_52_54. Rhea 14829, 14830; KEGG R00897; MetaNetX MNXR97007.
- L-Cysteine ⇌ L-Alanine + Sulfur in the cytosol. Cysteine desulfurase, encoded by k141_60_124. MetaNetX MNXR138195.
- 2-Oxoglutarate + L-Cysteine → L-Glutamate + Mercaptopyruvate in the cytosol. Cysteine transaminase (EC 2.6.1.1, 2.6.1.3), encoded by k141_10_40 or k141_26_15. Rhea 17441, 17442; KEGG R00895, R00896; MetaNetX MNXR96990.
- O-Acetyl-L-serine + Hydrogen sulfide → Acetate + L-Cysteine + H+ in the cytosol. Cysteine synthase (EC 2.5.1.47, 2.5.1.65), encoded by k141_52_54. Rhea 14829, 14830; KEGG R00897; MetaNetX MNXR97007.
- 3-Sulfino-L-alanine + 2-Oxoglutarate + H+ → 3-Sulfinopyruvate + L-Glutamate in the cytosol. ASPA2, encoded by k141_10_40.
- 3'-Phosphoadenylyl sulfate + Reduced thioredoxin → 2 H+ + Adenosine 3',5'-bisphosphate + Sulfite + Oxidized thioredoxin in the cytosol. Phosphoadenylyl-sulfate reductase (thioredoxin) (EC 1.8.4.8), encoded by k141_6_21. KEGG R02021; MetaNetX MNXR102376.
- Acetyl-CoA + L-Serine ⇌ O-Acetyl-L-serine + Coenzyme A in the cytosol. Serine O-acetyltransferase (EC 2.3.1.30), encoded by k141_27_188. Rhea 24560, 24561; KEGG R00586; MetaNetX MNXR104275.
- O-Acetyl-L-serine + Reduced thioredoxin + Thiosulfate → Acetate + L-Cysteine + H+ + Sulfite + Oxidized thioredoxin in the cytosol. Cysteine synthase  Thiosulfate (EC 2.5.1.47, 2.5.1.49, 4.2.99.8), encoded by k141_19_10 or k141_52_54. KEGG R04859; MetaNetX MNXR95636.
- O-Acetyl-L-serine + Thiosulfate → Acetate + S-Sulfo-L-cysteine in the cytosol. O-acetyl-L-serine sulfhydrylase (EC 2.5.1.47), encoded by k141_26_179 or k141_52_54. Rhea 30891, 30892; KEGG R03132; MetaNetX MNXR95415.
- 2 Reduced glutathione + S-Sulfo-L-cysteine → L-Cysteine + Oxidized glutathione + H+ + Sulfite in the cytosol. S-sulfo-L-cysteine sulfite lyase, no gene assigned. MetaNetX MNXR104299.

Genes: k141_10_40, k141_19_10, k141_52_54, k141_52_19, k141_60_124, k141_60_151, k141_10_22, k141_26_179, k141_26_64, k141_52_55, k141_26_15, k141_6_21, k141_27_188

Subsystem: Cysteine Metabolism